Exchange and demand reactions in Phocaeicola plebeius DSM 17135
Subsystem of communityA_484018_6_modelXA_742823_3_model (LuisSoares/MMinte), a genome-scale metabolic model of Phocaeicola plebeius DSM 17135. It holds 130 reactions.

Boundary reactions, compartment u, both ways: Cys-Gly; H+; Cbl; Folate; Ca2+; L-alanylglycine; Phosphate; Sulfate; L-Methionine; Ala-Leu; GLUM; D-Alanine; ala-L-asp-L; L-Tryptophan; L-Leucine; Maltose; Salicin; chromate; gly-pro-L; N-Acetyl-D-glucosamine; Guanosine; NH3; Sorbitol; Dulcose; D-Fructose; Uracil; Gly-Gln; L-Valine; Mg; L-Lysine; TRHL; L-Rhamnose; Menaquinone 8; D-Galacturonate; Glucuronate; Cd2+; ocdca; Sulfoacetate; Putrescine; Fumarate; L-Methionine S-oxide; Deoxyinosine; 2-Oxoglutarate; PAN; Riboflavin; D-Mannitol; L-Proline; gly-glu-L; D-Mannose; L-methionine R-oxide; ala-L-Thr-L; Cl-; Glycine; L-Tyrosine; D-Methionine; Na+; Deoxyuridine; Deoxyguanosine; glycogen(n-1); Taurine; methanesulfonate; Citrate; 2-Demethylmenaquinol 8; gly-asn-L; K+; Ornithine; Myristic acid; L-Phenylalanine; Palmitate; XAN; L-Asparagine; Deoxyadenosine; gly-asp-L; Menaquinol 8; Vitamin B12; CO2; Ursin; ethanesulfonate; Fe2+; Thymidine; 2-Demethylmenaquinone 8; Co2+; Adenosine; Ala-Gln; Heme; Zn2+; Gly-Cys; Gly-Met; ala-L-glu-L; L-Isoleucine; MOPS; Thiamine phosphate; L-Glutamate; Xylose; Isethionate; Gly-Leu; Ferrichrome; Cytidine; O2; Pb; Inosine; H2O; 4-5-dihydroxy-2-3-pentanedione; hexanesulfonate; Mn2+; PPi; Gly-Tyr; Gly-Phe; butanesulfonate; L-Alanine; L-Aspartate; met-L-ala-L; Succinate; HYXN; Hg2+; Sucrose; L-Malate; D-Glucose; Biomass; L-Glutamine; L-Cysteate; Cu2+; Formate; Vitamin B12r; Ala-His; Glycerol-3-phosphate; Deoxycytidine; Niacin; Uridine; fe3.